Phenylobacterium-zucineum (paromita98/RECONSTRUCTION-OF-GENOME-SCALE-METABOLIC-MODEL): xanthohumol biosynthesis
Organism: Phenylobacterium zucineum
6 reactions and 9 genes.

reaction | equation | compartment | EC | gene rule | PMID
rxn01182_c0: 4-Coumarate:CoA ligase (AMP-forming) | ATP + CoA + 4-Coumarate -> H+ + AMP + PPi + 4-Coumaroyl-CoA | cytosol | 6.2.1.12 | NC_011144_1_1290457_1292223 or NC_011144_1_2892896_2891127 or NC_011144_1_2937175_2938998 or NC_011144_1_604156_602423 | -
rxn01427_c0: Caffeate:CoA ligase (AMP-forming) | ATP + CoA + Caffeate -> H+ + AMP + PPi + Caffeoyl-CoA | cytosol | 6.2.1.12 | NC_011144_1_1290457_1292223 or NC_011144_1_2892896_2891127 or NC_011144_1_2937175_2938998 or NC_011144_1_604156_602423 | -
rxn01571_c0: Ferulate:CoA ligase (AMP-forming) | ATP + CoA + Ferulate -> H+ + AMP + PPi + Feruloyl-CoA | cytosol | 6.2.1.12 | NC_011144_1_1290457_1292223 or NC_011144_1_1326487_1327887 or NC_011144_1_1526219_1527736 or NC_011144_1_2136872_2138410 or NC_011144_1_2881995_2880433 or NC_011144_1_2892896_2891127 or NC_011144_1_2937175_2938998 or NC_011144_1_3738622_3737087 or NC_011144_1_604156_602423 | -
rxn01590_c0: Sinapate:CoA ligase (AMP-forming) | ATP + CoA + Sinapate -> H+ + AMP + PPi + Sinapoyl-CoA | cytosol | 6.2.1.12 | NC_011144_1_1290457_1292223 or NC_011144_1_2892896_2891127 or NC_011144_1_2937175_2938998 or NC_011144_1_604156_602423 | -
rxn01613_c0: trans-Cinnamate:CoA ligase (AMP-forming) | ATP + CoA + (E)-Cinnamate -> H+ + AMP + PPi + Cinnamoyl-CoA | cytosol | 6.2.1.12 | NC_011144_1_1290457_1292223 or NC_011144_1_2892896_2891127 or NC_011144_1_2937175_2938998 or NC_011144_1_604156_602423 | -
rxn04437_c0: 4-coumarate:CoA ligase (AMP-forming) | ATP + CoA + 5-Hydroxyferulate -> AMP + PPi + 5-Hydroxyferuloyl-CoA | cytosol | 6.2.1.12 | NC_011144_1_1290457_1292223 or NC_011144_1_2892896_2891127 or NC_011144_1_2937175_2938998 or NC_011144_1_604156_602423 | -